Inositol phosphate metabolism in Enterococcus faecalis B1843
Subsystem of AGORA2 Enterococcus faecalis B1843, a genome-scale metabolic model of Enterococcus faecalis B1843, version 2.01. It holds 3 reactions and 1 gene.

reaction | equation | compartment | EC | gene rule | PMID
MI1PP: Myo-Inositol 1-Phosphatase | H2O + 1D-myo-inositol 1-phosphate(2-) → myo-inositol + phosphate | cytosol | 3.1.3.25 | S9M_RS15720 | -
MI3PP: Myo-Inositol 3-Phosphatase | H2O + 1D-myo-inositol 3-phosphate(2-) → myo-inositol + phosphate | cytosol | 3.1.3.25 | S9M_RS15720 | -
MI4PP: Myo-Inositol 4-Phosphatase | H2O + 1D-myo-inositol 4-phosphate(2-) → myo-inositol + phosphate | cytosol | 3.1.3.25 | S9M_RS15720 | -